protein (wtscott31/megasphaera-mjr8396c-gem): 6-hydroxymethyl-dihydropterin diphosphate biosynthesis I
Organism: Bifidobacterium adolescentis
6 reactions and 1 gene.

reaction | equation | compartment | EC | gene rule | PMID
GTP 7,8-8,9-dihydrolase | H2O + GTP → 2 H+ + Formate + 7,8-Dihydroneopterin 3'-triphosphate | cytosol | 3.5.4.16 | WP_038444154.1 | -
formamidopyrimidine nucleoside triphosphate amidohydrolase | H2O + Formamidopyrimidine nucleoside triphosphate ⇌ H+ + Formate + 2,5-Diaminopyrimidine nucleoside triphosphate | cytosol | 3.5.4.16 | WP_038444154.1 | -
2,5-Diaminopyrimidine nucleoside triphosphate mutase | 2,5-Diaminopyrimidine nucleoside triphosphate ⇌ 2,5-Diamino-6-(5'-triphosphoryl-3',4'-trihydroxy-2'-oxopentyl)- amino-4-oxopyrimidine | cytosol | 3.5.4.16 | WP_038444154.1 | -
2-Amino-4-hydroxy-6-(erythro-1,2,3-trihydroxypropyl) dihydropteridine triphosphate hydrolase | 2,5-Diamino-6-(5'-triphosphoryl-3',4'-trihydroxy-2'-oxopentyl)- amino-4-oxopyrimidine → H2O + 7,8-Dihydroneopterin 3'-triphosphate | cytosol | 3.5.4.16 | WP_038444154.1 | -
GTP 8,9-hydrolase | H2O + GTP → H+ + Formamidopyrimidine nucleoside triphosphate | cytosol | 3.5.4.16 | WP_038444154.1 | -
2-amino-4-hydroxy-6-(D-erythro-1,2,3-trihydroxypropyl)-7,8-dihydropteridine glycolaldehyde-lyase | Dihydroneopterin → Glycolaldehyde + 6-hydroxymethyl dihydropterin | cytosol | 4.1.2.25 | - | -